One subsystem of Escherichia_coli_str_K_12_substr_MG1655.mat&Lactobacillus_plantarum_JDM1.mat (Aruldoss-Immanuel/Community_model), a genome-scale metabolic model of Escherichia coli: 29 reactions and 29 genes.

reaction | equation | compartment | EC | gene rule | PMID
glucosyltransferase I (LPS core synthesis) | inner core oligosaccharide lipid A (E coli) + UDPglucose => glucosyl-inner core oligosaccharide lipid A + H+ + UDP | c org1 | - | 511145.12.peg.3751_org1 | -
galactosyltransferase I (LPS core synthesis) | glucosyl-inner core oligosaccharide lipid A + UDPglucose => galactosyl-glucosyl-inner core oligosaccharide lipid A + H+ + UDP | c org1 | - | 511145.12.peg.3748_org1 | -
glucosyltransferase II (LPS core synthesis) | galactosyl-glucosyl-inner core oligosaccharide lipid A + UDPglucose => glucosyl-galactosyl-glucosyl-inner core oligosaccharide lipid A + H+ + UDP | c org1 | - | 511145.12.peg.3747_org1 | -
3-deoxy-D-manno-octulosonic-acid 8-phosphate synthease, reversible | D-Arabinose 5-phosphate + H2O + Phosphoenolpyruvate <=> 3-Deoxy-D-manno-octulosonate 8-phosphate + phosphate | c org1 | - | 511145.12.peg.1263_org1 | -
3-deoxy-manno-octulosonate-8-phosphatase | H2O + 3-Deoxy-D-manno-octulosonate 8-phosphate => 3-Deoxy-D-manno-2-octulosonate + phosphate | c org1 | - | 511145.12.peg.3292_org1 | -
3-deoxy-manno-octulosonate cytidylyltransferase | CTP + 3-Deoxy-D-manno-2-octulosonate => CMP-3-deoxy-D-manno-octulosonate + Diphosphate | c org1 | - | 511145.12.peg.949_org1 | -
3-deoxy-D-manno-octulosonic acid transferase | CMP-3-deoxy-D-manno-octulosonate + KDO-lipid IV(A) <=> CMP + H+ + KDO(2)-lipid IV(A) | c org1 | - | 511145.12.peg.3753_org1 | -
Endotoxin Synthesis (lauroyl transferase) | Dodecanoyl-ACP (n-C12:0ACP) + KDO(2)-lipid IV(A) => acyl carrier protein + KDO(2)-lipid IV(A) with laurate | c org1 | - | 511145.12.peg.1095_org1 or 511145.12.peg.2475_org1 | -
Endotoxin Synthesis (myristoyl transferase) | KDO(2)-lipid IV(A) with laurate + Myristoyl-ACP (n-C14:0ACP) => acyl carrier protein + KDO(2)-lipid (A) | c org1 | - | 511145.12.peg.1934_org1 | -
heptosyltransferase I (LPS core synthesis) | ADP-L-glycero-D-manno-heptose + KDO(2)-lipid (A) => ADP + H+ + heptosyl-kdo2-lipidA | c org1 | - | 511145.12.peg.3741_org1 | -
heptosyltransferase II (LPS core synthesis) | ADP-L-glycero-D-manno-heptose + heptosyl-kdo2-lipidA => ADP + H+ + heptosyl-heptosyl-kdo2-lipidA | c org1 | - | 511145.12.peg.3740_org1 | -
LPS heptose kinase I (LPS core synthesis) | ATP + heptosyl-heptosyl-kdo2-lipidA => ADP + H+ + phospho-heptosyl-heptosyl-kdo2-lipidA | c org1 | - | 511145.12.peg.3750_org1 | -
heptosyltransferase III (LPS core synthesis) | ADP-L-glycero-D-manno-heptose + phospho-heptosyl-heptosyl-kdo2-lipidA => ADP + H+ + heptosyl-phospho-heptosyl-heptosyl-kdo2-lipidA | c org1 | - | 511145.12.peg.3752_org1 | -
LPS heptose kinase II (LPS core synthesis) | ATP + heptosyl-phospho-heptosyl-heptosyl-kdo2-lipidA => ADP + H+ + phospho-heptosyl-phospho-heptosyl-heptosyl-kdo2-lipidA | c org1 | - | 511145.12.peg.3745_org1 | -
3-deoxy-D-manno-octulosonic acid transferase III (LPS core biosynthesis) | CMP-3-deoxy-D-manno-octulosonate + phospho-heptosyl-phospho-heptosyl-heptosyl-kdo2-lipidA => CMP + H+ + kdo-phospho-heptosyl-phospho-heptosyl-heptosyl-kdo2-lipidA | c org1 | - | 511145.12.peg.3744_org1 | -
3-deoxy-D-manno-octulosonic acid transferase | CMP-3-deoxy-D-manno-octulosonate + 2,3,23-Tetrakis(beta-hydroxymyristoyl)-D-glucosaminyl-1,6-beta-D-glucosamine 1,4-bisphosphate => CMP + H+ + KDO-lipid IV(A) | c org1 | - | 511145.12.peg.3753_org1 | -
sedoheptulose 7-phosphate isomerase (reversible) | Sedoheptulose 7-phosphate <=> D-Glycero-D-manno-heptose 7-phosphate | c org1 | - | 511145.12.peg.224_org1 or 511145.12.peg.3244_org1 | -
D-glycero-D-manno-heptose 7-phosphate kinase | ATP + D-Glycero-D-manno-heptose 7-phosphate => ADP + D-Glycero-D-manno-heptose 1,7-bisphosphate + H+ | c org1 | - | 511145.12.peg.3145_org1 | -
D-glycero-D-manno-heptose 1,7-bisphosphate phosphatase | D-Glycero-D-manno-heptose 1,7-bisphosphate + H2O => D-Glycero-D-manno-heptose 1-phosphate + phosphate | c org1 | - | 511145.12.peg.208_org1 | -
D-glycero-D-manno-hepose 1-phosphate adenyltransferase | ATP + D-Glycero-D-manno-heptose 1-phosphate + H+ => ADP-D-glycero-D-manno-heptose + Diphosphate | c org1 | - | 511145.12.peg.3145_org1 | -
ADP-D-glycero-D-manno-heptose epimerase | ADP-D-glycero-D-manno-heptose => ADP-L-glycero-D-manno-heptose | c org1 | - | 511145.12.peg.3739_org1 | -
heptosyltransferase IV (LPS core synthesis) | ADP-L-glycero-D-manno-heptose + glucosyl-glucosyl-galactosyl-glucosyl-inner core oligosaccharide lipid A => ADP + core oligosaccharide lipid A + H+ | c org1 | - | 511145.12.peg.3743_org1 | -
dTDP-4-dehydrorhamnose reductase, reversible | dTDP-4-dehydro-6-deoxy-L-mannose(2-) + H+ + NADPH <=> dTDP-L-rhamnose + NADP+ | c org1 | - | 511145.12.peg.2117_org1 | -
UDP-3-O-acetylglucosamine deacetylase | H2O + UDP-3-O-(3-hydroxytetradecanoyl)-N-acetylglucosamine => acetate + UDP-3-O-(3-hydroxytetradecanoyl)-D-glucosamine | c org1 | - | 511145.12.peg.100_org1 | -
UDP-3-O-(3-hydroxymyristoyl)glucosamine acyltransferase | (R)-3-Hydroxytetradecanoyl-[acyl-carrier protein] + UDP-3-O-(3-hydroxytetradecanoyl)-D-glucosamine => acyl carrier protein + H+ + UDP-2,3-bis(3-hydroxytetradecanoyl)glucosamine | c org1 | - | 511145.12.peg.186_org1 | -
Lipid A disaccaride synthase | 2,3-Bis(3-hydroxytetradecanoyl)-beta-D-glucosaminyl 1-phosphate + UDP-2,3-bis(3-hydroxytetradecanoyl)glucosamine => H+ + Lipid A Disaccharide + UDP | c org1 | - | 511145.12.peg.189_org1 | -
Tetraacyldisaccharide 4kinase | ATP + Lipid A Disaccharide => ADP + H+ + 2,3,23-Tetrakis(beta-hydroxymyristoyl)-D-glucosaminyl-1,6-beta-D-glucosamine 1,4-bisphosphate | c org1 | - | 511145.12.peg.946_org1 | -
UDP-sugar hydrolase | H2O + UDP-2,3-bis(3-hydroxytetradecanoyl)glucosamine => 2 H+ + 2,3-Bis(3-hydroxytetradecanoyl)-beta-D-glucosaminyl 1-phosphate + UMP | c org1 | - | 511145.12.peg.545_org1 | -
dTDP-4-dehydrorhamnose reductase, reversible | dTDP-4-dehydro-6-deoxy-L-mannose(2-) + H+ + NADPH <=> dTDP-L-rhamnose + NADP+ | c org2 | - | 644042.15.peg.1057_org2 | -

Genes: 511145.12.peg.3739_org1, 511145.12.peg.3753_org1, 511145.12.peg.1095_org1, 511145.12.peg.2475_org1, 511145.12.peg.1934_org1, 511145.12.peg.3748_org1, 511145.12.peg.3751_org1, 511145.12.peg.3747_org1, 511145.12.peg.3145_org1, 511145.12.peg.208_org1, 511145.12.peg.3750_org1, 511145.12.peg.3745_org1, 511145.12.peg.3741_org1, 511145.12.peg.3740_org1, 511145.12.peg.3752_org1, 511145.12.peg.3743_org1, 511145.12.peg.949_org1, 511145.12.peg.3292_org1, 511145.12.peg.1263_org1, 511145.12.peg.189_org1, 511145.12.peg.3744_org1, 511145.12.peg.224_org1, 511145.12.peg.3244_org1, 511145.12.peg.2117_org1, 511145.12.peg.946_org1, 511145.12.peg.186_org1, 511145.12.peg.100_org1, 511145.12.peg.545_org1, 644042.15.peg.1057_org2

Subsystem: Lipopolysaccharide biosynthesis